Bordetella pertussis Tohama I (ModelSEED/ProjectNotebooks): Pentose and glucuronate interconversions
Organism: Bordetella pertussis Tohama I
3 reactions and 5 genes.
The model file names no subsystems; reactions are grouped by the subsystem or pathway that their identifiers have in BiGG, VMH, KEGG or MetaCyc, so a group may be only a fragment of its pathway.

1. L-Arabitol:NADP+ 1-oxidoreductase, EC 1.1.1.21
   L-Lyxitol + NADP ⇌ L-Arabinose + NADPH + H+  (cytosol)
   Genes: peg_785

2. UTP:alpha-D-glucose-1-phosphate uridylyltransferase, EC 2.7.7.9
   Glucose-1-phosphate + UTP ⇌ PPi + UDP-glucose  (cytosol)
   Genes: peg_3001

3. UDPglucose:NAD+ oxidoreductase, EC 1.1.1.22
   UDP-glucose + 2 NAD + H2O ⇌ UDPglucuronate + 2 NADH + 3 H+  (cytosol)
   Genes: peg_3301 or peg_1435 or peg_2787

Genes: peg_785, peg_3301, peg_1435, peg_2787, peg_3001